A KEGG organism pathway
Organism: Enterobacteriaceae bacterium bta3-1 (Prokaryotes > Bacteria > Enterobacteria > unclassified Enterobacteriaceae)
Projected from a reference pathway through KEGG orthologs, so not all of it need apply to this organism.
Only part of this genome's gene assignments is listed here.

[Reaction sequence 1]
1) Chorismate <=> 4-Hydroxybenzoate. 4-Hydroxybenzoate + Pyruvate <=> Chorismate (R01302, EC 4.1.3.40). Catalysed by chorismate lyase: F652_3705.
2) 4-Hydroxybenzoate + all-trans-Polyprenyl diphosphate => 4-Hydroxy-3-polyprenylbenzoate. all-trans-Polyprenyl diphosphate + 4-Hydroxybenzoate <=> 4-Hydroxy-3-polyprenylbenzoate + Diphosphate (R05000, EC 2.5.1.39). Catalysed by 4-hydroxybenzoate polyprenyltransferase: F652_3706.
3) 4-Hydroxy-3-polyprenylbenzoate => 2-Polyprenylphenol. 2-Polyprenylphenol + CO2 <=> 4-Hydroxy-3-polyprenylbenzoate (R04985, EC 4.1.1.98). Catalysed by 4-hydroxy-3-polyprenylbenzoate decarboxylase: F652_3627; flavin prenyltransferase: ubiX (F652_1881), ubiX (F652_1948).
4) 2-Polyprenylphenol => 2-Polyprenyl-6-hydroxyphenol. 2-Polyprenylphenol + NADPH + H+ + Oxygen <=> 2-Polyprenyl-6-hydroxyphenol + NADP+ + H2O (R08768, EC 1.14.13.240). Catalysed by 2-polyprenylphenol 6-hydroxylase: F652_4144.
5) 2-Polyprenyl-6-hydroxyphenol => 2-Polyprenyl-6-methoxyphenol. 2-Polyprenyl-6-hydroxyphenol + S-Adenosyl-L-methionine <=> 2-Polyprenyl-6-methoxyphenol + S-Adenosyl-L-homocysteine (R08769, EC 2.1.1.222). Catalysed by 2-polyprenyl-6-hydroxyphenyl methylase / 3-demethylubiquinone-9 3-methyltransferase: F652_1837.
6) 2-Polyprenyl-6-methoxyphenol => 2-Methoxy-6-all-trans-polyprenyl-1,4-benzoquinol. 2-Polyprenyl-6-methoxyphenol + Oxygen <=> 2-Methoxy-6-all-trans-polyprenyl-1,4-benzoquinol + H2O (R12658, EC 1.14.13.-). Catalysed by 2-octaprenyl-6-methoxyphenol hydroxylase: F652_4143.
7) 2-Methoxy-6-all-trans-polyprenyl-1,4-benzoquinol => 5-Methoxy-2-methyl-3-(all-trans-polyprenyl)benzene-1,4-diol. S-Adenosyl-L-methionine + 2-Methoxy-6-all-trans-polyprenyl-1,4-benzoquinol <=> S-Adenosyl-L-homocysteine + 5-Methoxy-2-methyl-3-(all-trans-polyprenyl)benzene-1,4-diol (R09737, EC 2.1.1.201). Catalysed by demethylmenaquinone methyltransferase / 2-methoxy-6-polyprenyl-1,4-benzoquinol methylase: ubiE (F652_3617).
8) 5-Methoxy-2-methyl-3-(all-trans-polyprenyl)benzene-1,4-diol => 3-Demethylubiquinol. 5-Methoxy-2-methyl-3-(all-trans-polyprenyl)benzene-1,4-diol + Reduced acceptor + Oxygen <=> 3-Demethylubiquinol + Acceptor + H2O (R12067, EC 1.14.99.60). Catalysed by 3-demethoxyubiquinol 3-hydroxylase: F652_344.
9) 3-Demethylubiquinol => Ubiquinol. S-Adenosyl-L-methionine + 3-Demethylubiquinol <=> S-Adenosyl-L-homocysteine + Ubiquinol (R12657, EC 2.1.1.64). Catalysed by 2-polyprenyl-6-hydroxyphenyl methylase / 3-demethylubiquinone-9 3-methyltransferase: F652_1837.

[Reaction sequence 2]
1) Chorismate <=> 4-Hydroxybenzoate. Reaction R01302 (F652_3705), as in step 1 of reaction sequence 1.
2) 4-Hydroxybenzoate + all-trans-Polyprenyl diphosphate => 4-Hydroxy-3-polyprenylbenzoate. Reaction R05000 (F652_3706), as in step 2 of reaction sequence 1.
3) 4-Hydroxy-3-polyprenylbenzoate => 2-Polyprenylphenol. Reaction R04985 (F652_3627, ubiX), as in step 3 of reaction sequence 1.
4) 2-Polyprenylphenol => 2-Polyprenyl-6-hydroxyphenol. 2-Polyprenylphenol + Prephenate + Acceptor <=> 2-Polyprenyl-6-hydroxyphenol + Phenylpyruvate + CO2 + Reduced acceptor (R13439, EC 1.97.1.15). Catalysed by 2-(all-trans-polyprenyl)phenol 6-hydroxylase (prephenate) UbiU: F652_3938; 2-(all-trans-polyprenyl)phenol 6-hydroxylase (prephenate) UbiV: F652_3937.
5) 2-Polyprenyl-6-hydroxyphenol => 2-Polyprenyl-6-methoxyphenol. Reaction R08769 (F652_1837), as in step 5 of reaction sequence 1.
6) 2-Polyprenyl-6-methoxyphenol => 2-Methoxy-6-all-trans-polyprenyl-1,4-benzoquinol. 2-Polyprenyl-6-methoxyphenol + Prephenate + Acceptor <=> 2-Methoxy-6-all-trans-polyprenyl-1,4-benzoquinol + Phenylpyruvate + CO2 + Reduced acceptor (R13440, EC 1.97.1.15). Catalysed by 2-(all-trans-polyprenyl)phenol 6-hydroxylase (prephenate) UbiU: F652_3938; 2-(all-trans-polyprenyl)phenol 6-hydroxylase (prephenate) UbiV: F652_3937.
7) 2-Methoxy-6-all-trans-polyprenyl-1,4-benzoquinol => 5-Methoxy-2-methyl-3-(all-trans-polyprenyl)benzene-1,4-diol. Reaction R09737 (ubiE), as in step 7 of reaction sequence 1.
8) 5-Methoxy-2-methyl-3-(all-trans-polyprenyl)benzene-1,4-diol => 3-Demethylubiquinol. 5-Methoxy-2-methyl-3-(all-trans-polyprenyl)benzene-1,4-diol + Prephenate + Acceptor <=> 3-Demethylubiquinol + Phenylpyruvate + CO2 + Reduced acceptor (R13441, EC 1.97.1.15). Catalysed by 2-(all-trans-polyprenyl)phenol 6-hydroxylase (prephenate) UbiU: F652_3938; 2-(all-trans-polyprenyl)phenol 6-hydroxylase (prephenate) UbiV: F652_3937.
9) 3-Demethylubiquinol => Ubiquinol. Reaction R12657 (F652_1837), as in step 9 of reaction sequence 1.

[Reaction sequence 3 (genes listed for only part of it)]
1) Chorismate <=> Isochorismate (R01717, EC 5.4.4.2). Catalysed by menaquinone-specific isochorismate synthase: F652_1875.
2) Isochorismate => 2-Succinyl-5-enolpyruvyl-6-hydroxy-3-cyclohexene-1-carboxylate. Isochorismate + 2-Oxoglutarate <=> 2-Succinyl-5-enolpyruvyl-6-hydroxy-3-cyclohexene-1-carboxylate + CO2 (R08165, EC 2.2.1.9). Catalysed by 2-succinyl-5-enolpyruvyl-6-hydroxy-3-cyclohexene-1-carboxylate synthase: F652_1868.
3) 2-Succinyl-5-enolpyruvyl-6-hydroxy-3-cyclohexene-1-carboxylate => (1R,6R)-6-Hydroxy-2-succinylcyclohexa-2,4-diene-1-carboxylate. 2-Succinyl-5-enolpyruvyl-6-hydroxy-3-cyclohexene-1-carboxylate <=> (1R,6R)-6-Hydroxy-2-succinylcyclohexa-2,4-diene-1-carboxylate + Pyruvate (R08166, EC 4.2.99.20). Catalysed by 2-succinyl-6-hydroxy-2,4-cyclohexadiene-1-carboxylate synthase: F652_1867.
4) (1R,6R)-6-Hydroxy-2-succinylcyclohexa-2,4-diene-1-carboxylate => 2-Succinylbenzoate. 2-Succinylbenzoate + H2O <=> (1R,6R)-6-Hydroxy-2-succinylcyclohexa-2,4-diene-1-carboxylate (R04031, EC 4.2.1.113). Catalysed by o-succinylbenzoate synthase: F652_1866.
5) 2-Succinylbenzoate => 2-Succinylbenzoyl-CoA. ATP + 2-Succinylbenzoate + CoA <=> AMP + Diphosphate + 2-Succinylbenzoyl-CoA (R04030, EC 6.2.1.26). Catalysed by o-succinylbenzoate---CoA ligase: F652_1865.
6) 2-Succinylbenzoyl-CoA <=> 1,4-Dihydroxy-2-naphthoyl-CoA. Reaction R07263.
7) 1,4-Dihydroxy-2-naphthoyl-CoA => 1,4-Dihydroxy-2-naphthoate. 1,4-Dihydroxy-2-naphthoyl-CoA + H2O <=> 1,4-Dihydroxy-2-naphthoate + CoA (R07262, EC 3.1.2.28). Catalysed by 1,4-dihydroxy-2-naphthoyl-CoA hydrolase: F652_1225.
8) 1,4-Dihydroxy-2-naphthoate + all-trans-Polyprenyl diphosphate => Demethylmenaquinol. all-trans-Polyprenyl diphosphate + 1,4-Dihydroxy-2-naphthoate <=> Demethylmenaquinol + Diphosphate + CO2 (R10757, EC 2.5.1.74). Catalysed by 1,4-dihydroxy-2-naphthoate polyprenyltransferase: F652_3510.
9) Demethylmenaquinol => Menaquinol. Demethylmenaquinol + S-Adenosyl-L-methionine <=> Menaquinol + S-Adenosyl-L-homocysteine (R09736, EC 2.1.1.163). Catalysed by demethylmenaquinone methyltransferase / 2-methoxy-6-polyprenyl-1,4-benzoquinol methylase: ubiE.

[Further reactions]
* Phylloquinone => Phylloquinol. Phylloquinone + NADH + H+ <=> Phylloquinol + NAD+ (R03816, EC 1.6.5.2). Catalysed by NAD(P)H dehydrogenase (quinone): F652_2835; NAD(P)H dehydrogenase (quinone): wrbA (F652_1847).
* Links 2-Polyprenyl-3-methyl-6-methoxy-1,4-benzoquinone and 2-Polyprenyl-3-methyl-5-hydroxy-6-methoxy-1,4-benzoquinone. 2-Polyprenyl-3-methyl-6-methoxy-1,4-benzoquinone + Reduced acceptor + Oxygen <=> 2-Polyprenyl-3-methyl-5-hydroxy-6-methoxy-1,4-benzoquinone + Acceptor + H2O (R08775, EC 1.14.13.-). Catalysed by 3-demethoxyubiquinol 3-hydroxylase: F652_344.
* Menaquinone => Menaquinol. Menaquinone + H+ + NADH <=> Menaquinol + NAD+ (R02964, EC 1.6.5.2). Catalysed by NAD(P)H dehydrogenase (quinone): F652_2835; NAD(P)H dehydrogenase (quinone): wrbA.
* 2-Polyprenyl-6-methoxyphenol + Oxygen <=> 2-Polyprenyl-6-methoxy-1,4-benzoquinone + H2O (R08773, EC 1.14.13.-). Catalysed by 2-octaprenyl-6-methoxyphenol hydroxylase: F652_4143.
* 2-Polyprenyl-6-methoxy-1,4-benzoquinone + S-Adenosyl-L-methionine <=> 2-Polyprenyl-3-methyl-6-methoxy-1,4-benzoquinone + S-Adenosyl-L-homocysteine (R08774). Catalysed by demethylmenaquinone methyltransferase / 2-methoxy-6-polyprenyl-1,4-benzoquinol methylase: ubiE.

[Other genes on the map]
* F652_3939: 2-(all-trans-polyprenyl)phenol 6-hydroxylase (prephenate) accessory factor UbiT [K24843]

The pathway described above: Ubiquinone and other terpenoid-quinone biosynthesis - Enterobacteriaceae bacterium bta3-1
KEGG pathway ebb00130
Class: Metabolism > Metabolism of cofactors and vitamins

[Modules complete in this genome]
* Ubiquinone biosynthesis, prokaryotes, chorismate (+ polyprenyl-PP) => ubiquinol (M00117)
* Ubiquinone biosynthesis, O2-independent, prokaryotes, chorismate (+ polyprenyl-PP) => ubiquinol (M00989)
